One subsystem of Borrelia_burgdorferi_B31_SEED_model (dengxiao01/model_contorl), a genome-scale metabolic model of Borreliella burgdorferi B31: 9 reactions and 6 genes.
The model file names no subsystems; reactions are grouped by the subsystem or pathway that their identifiers have in BiGG, VMH, KEGG or MetaCyc, so a group may be only a fragment of its pathway.

1. mnxr146784c3, EC 4.1.2.-, 4.1.2.13
   D-erythrose 4-phosphate + dihydroxyacetone phosphate ⇌ sedoheptulose 1,7-bisphosphate  (cytoplasm)
   Genes: peg.829
   Rhea 30167, 30168; KEGG R01829; MetaNetX MNXR146784

2. mnxr188641c3, EC 3.1.1.31
   6-phospho-D-glucono-1,5-lactone + H2O ⇌ H(+) + 6-phospho-D-gluconate  (cytoplasm)
   Genes: peg.606
   Rhea 12556, 12557; KEGG R02035; MetaNetX MNXR188641

3. mnxr100389c3, EC 1.1.1.351, 1.1.1.44
   NADP(+) + 6-phospho-D-gluconate → CO2 + D-ribulose 5-phosphate + NADPH  (cytoplasm)
   Genes: peg.945
   Rhea 10116, 10117; KEGG R01528; MetaNetX MNXR100389

4. mnxr104083c3, EC 5.1.3.1
   D-ribulose 5-phosphate ⇌ D-xylulose 5-phosphate  (cytoplasm)
   Rhea 13677, 13678; KEGG R01529; MetaNetX MNXR104083

5. mnxr152015c3, EC 2.2.1.1
   alpha-D-ribose 5-phosphate + D-xylulose 5-phosphate ⇌ 2 H(+) + D-sedoheptulose 7-phosphate + D-glyceraldehyde 3-phosphate  (cytoplasm)
   KEGG R01641; MetaNetX MNXR152015

6. mnxr189850c3, EC 5.3.1.6
   alpha-D-ribose 5-phosphate ⇌ D-ribulose 5-phosphate + 2 H(+)  (cytoplasm)
   Genes: peg.1041
   KEGG R01056; MetaNetX MNXR189850

7. mnxr191105c3, EC 1.1.1.363, 1.1.1.49
   6-phospho-D-glucono-1,5-lactone + H(+) + NADPH ⇌ beta-D-glucose 6-phosphate + NADP(+)  (cytoplasm)
   Genes: peg.1020
   KEGG R02736; MetaNetX MNXR191105

8. mnxr191107c3, EC 5.1.3.15, 5.3.1.9
   beta-D-glucose 6-phosphate ⇌ D-glucose 6-phosphate  (cytoplasm)
   Genes: peg.1114
   MetaNetX MNXR191107

9. mnxr192434c3, EC 1.1.1.363, 1.1.1.47, 1.1.1.49
   6-phospho-D-glucono-1,5-lactone + H(+) + NADPH ⇌ D-glucose 6-phosphate + NADP(+)  (cytoplasm)
   Genes: peg.1020
   Rhea 15841, 15842; KEGG R00835; MetaNetX MNXR192434

Subsystem: Pentose phosphate pathway